One subsystem of SRR9205555.asm1 (Gibbons-Lab/2021_microbiome_course_data), a genome-scale metabolic model of an organism or community that the file does not name: 45 reactions and 7 genes.
The model file names no subsystems; reactions are grouped by the subsystem or pathway that their identifiers have in BiGG, VMH, KEGG or MetaCyc, so a group may be only a fragment of its pathway.

1. 1,4-alpha-D-glucan transport via diffusion (extracellular to periplasm) irreversible, EC 2.4.1.161
   1,4-alpha-D-glucan [extracellular space] → 1,4-alpha-D-glucan [periplasm]
   MetaNetX MNXR94694

2. 2 5 diketo D gluconate transport via diffusion  extracellular to periplasm
   2,5-diketo-D-gluconate [extracellular space] ⇌ 2,5-diketo-D-gluconate [periplasm]

3. Ketogluconate transport via diffusion  extracellular to periplasm
   2-Dehydro-D-gluconate [extracellular space] ⇌ 2-Dehydro-D-gluconate [periplasm]
   MetaNetX MNXR94791

4. 3-methylbutanoic acid transport via diffusion (extracellular to periplasm)
   3-Methylbutanoic acid [extracellular space] ⇌ 3-Methylbutanoic acid [periplasm]
   MetaNetX MNXR94918

5. 4 Oxopentanoate transport via diffusion
   4 Oxopentanoate [extracellular space] ⇌ 4 Oxopentanoate [periplasm]

6. Ampicilin transport  extracellular
   Ampicillin [extracellular space] ⇌ Ampicillin [periplasm]

7. L Carnosine transport via diffusion  extracellular to periplasm
   L-Carnosine [extracellular space] ⇌ L-Carnosine [periplasm]

8. Chloramphenicol transport via TolC system
   Chloramphenicol [periplasm] + H+ [periplasm] → Chloramphenicol [extracellular space] + H+ [cytosol]
   Genes: k141_329_74 or (k141_488_29 and k141_536_13) or (k141_488_29 and k141_536_13 and k141_69_26)
   MetaNetX MNXR96809

9. Co transport via diffusion (extracellular to periplasm)
   Carbon monoxide [extracellular space] ⇌ Carbon monoxide [periplasm]
   Genes: none (spontaneous)
   MetaNetX MNXR96863

10. Doxorubicin transport via TolC system
   Doxorubicin [periplasm] + H+ [periplasm] → Doxorubicin [extracellular space] + H+ [cytosol]
   Genes: k141_488_29 and k141_536_13
   MetaNetX MNXR97761

11. Ferric-dicitrate transport via ton system (extracellular)
   Fe(III)dicitrate [extracellular space] + H+ [periplasm] → Fe(III)dicitrate [periplasm] + H+ [cytosol]
   Genes: k141_284_177
   MetaNetX MNXR99509

12. Fe-enterobactin transport via ton system (extracellular)
   Fe-enterobactin [extracellular space] + H+ [periplasm] → Fe-enterobactin [periplasm] + H+ [cytosol]
   Genes: k141_284_167
   MetaNetX MNXR99549

13. Fusidic acid transport via TolC system
   Fusidic acid [periplasm] + H+ [periplasm] → Fusidic acid [extracellular space] + H+ [cytosol]
   Genes: k141_488_29 and k141_536_13
   MetaNetX MNXR99718

14. Glutarate transport via diffusion  extracellular to periplasm
   Glutarate [extracellular space] ⇌ Glutarate [periplasm]

15. Bicarbonate transport via diffusion (extracellular to periplasm)
   Bicarbonate [extracellular space] ⇌ Bicarbonate [periplasm]
   Rhea 28695, 28696; MetaNetX MNXR100484

16. Heptanoate transport via diffusion  extracellular to periplasm
   Heptanoate [extracellular space] → Heptanoate [periplasm]

17. Maltohexaose transport via diffusion (extracellular to periplasm) irreversible
   Maltohexaose [extracellular space] → Maltohexaose [periplasm]
   MetaNetX MNXR101354

18. MaltoseMaltotriose transport via diffusion (extracellular to periplasm) irreversible
   Maltose [extracellular space] → Maltose [periplasm]
   Rhea 33171, 33172; MetaNetX MNXR101364

19. 1-O-methyl-Beta-D-glucuronate via diffusion (extracellular)
   1-O-methyl-Beta-D-glucuronate [extracellular space] ⇌ 1-O-methyl-Beta-D-glucuronate [periplasm]

20. M xylene  outer membrane porin transport
   M-Xylene [extracellular space] ⇌ M-Xylene [periplasm]
   MetaNetX MNXR101794

21. Nitrogen exchange, diffusion (extra-organism to periplasm)
   Nitrogen [extracellular space] ⇌ Nitrogen [periplasm]
   MetaNetX MNXR101799

22. 1  Phenyldecanoic acid transport via diffusion  extracellular to periplasm
   10 Phenyldecanoic acid [extracellular space] → 10 Phenyldecanoic acid [periplasm]

23. 7 Phenylheptanoic acid transport via diffusion  extracellular to periplasm
   7 Phenylheptanoic acid [extracellular space] → 7 Phenylheptanoic acid [periplasm]

24. 6 Phenylhexanoic transport via diffusion  extracellular to periplasm
   6 Phenylhexanoic acid [extracellular space] → 6 Phenylhexanoic acid [periplasm]

25. 9 Phenylnonanoic acid transport via diffusion  extracellular to periplasm
   9 Phenylnonanoic acid [extracellular space] → 9 Phenylnonanoic acid [periplasm]

26. 8 Phenyloctanoic acid transport via diffusion  extracellular to periplasm
   8 Phenyloctanoic acid [extracellular space] → 8 Phenyloctanoic acid [periplasm]

27. 5 Phenylvaleric acid transport via diffusion  extracellular to periplasm
   5 phenylvaleric acid [extracellular space] → 5 phenylvaleric acid [periplasm]

28. Pentanoate transport via diffusion (extracellular to periplasm)
   Pentanoate [extracellular space] ⇌ Pentanoate [periplasm]
   MetaNetX MNXR103320

29. P xylene  outer membrane porin transport
   P-methyltoluene [extracellular space] ⇌ P-methyltoluene [periplasm]
   MetaNetX MNXR103388

30. R 3 Hydroxy acid transport diffusion C70  extracellular to periplasm
   3 hydroxyheptanoic acid [periplasm] ⇌ 3 hydroxyheptanoic acid [extracellular space]

31. R 3 Hydroxyphenyl acid transport diffusion C100  extracellularperiplasm
   3 Hydroxy 10 phenyldecanoic acid [periplasm] ⇌ 3 Hydroxy 10 phenyldecanoic acid [extracellular space]

32. R 3 Hydroxyphenyl acid transport diffusion C50  extracellularperiplasm
   3 Hydroxy 5 phenylpentanoic acic [periplasm] ⇌ 3 Hydroxy 5 phenylpentanoic acic [extracellular space]

33. R 3 Hydroxyphenyl acid transport diffusion C60  extracellularperiplasm
   3 Hydroxy 6 phenylhexanoic acid [periplasm] ⇌ 3 Hydroxy 6 phenylhexanoic acid [extracellular space]

34. R 3 Hydroxyphenyl acid transport diffusion C70  extracellularperiplasm
   3 Hydroxy 7 phenylheptanoic acid [periplasm] ⇌ 3 Hydroxy 7 phenylheptanoic acid [extracellular space]

35. R 3 Hydroxyphenyl acid transport diffusion C80  extracellularperiplasm
   3 Hydroxy 8 phenyloctanoic acid [periplasm] ⇌ 3 Hydroxy 8 phenyloctanoic acid [extracellular space]

36. R 3 Hydroxyphenyl acid transport diffusion C90  extracellularperiplasm
   3 Hydroxy 9 phenylnonanoic acid [periplasm] ⇌ 3 Hydroxy 9 phenylnonanoic acid [extracellular space]

37. Salmochelin S4 Fe III transport via ton system extracellular
   H+ [periplasm] + Salmochelin-S4-Fe-III [extracellular space] → H+ [cytosol] + Salmochelin-S4-Fe-III [periplasm]
   Genes: k141_284_177
   MetaNetX MNXR104258

38. Siroheme ton dependend transport system  extracellular to periplasm
   H+ [periplasm] + Siroheme [extracellular space] → H+ [cytosol] + Siroheme [periplasm]
   Genes: k141_485_41

39. Trinitrotoluene transport via diffusion  extracellular to periplasm  irreversible
   2 4 6 Trinitrotoluene [extracellular space] → 2 4 6 Trinitrotoluene [periplasm]

40. Toluene  outer membrane porin transport
   Toluene [extracellular space] ⇌ Toluene [periplasm]
   MetaNetX MNXR104917

41. Tetracycline transport via TolC system
   H+ [periplasm] + Tetracycline [periplasm] → H+ [cytosol] + Tetracycline [extracellular space]
   Genes: k141_329_74 or (k141_488_29 and k141_536_13) or (k141_488_29 and k141_536_13 and k141_69_26)
   MetaNetX MNXR104977

42. Novobiocin transport via diffusion (extracellular to periplasm)
   Novobiocin [extracellular space] ⇌ Novobiocin [periplasm]
   Genes: none (spontaneous)
   Rhea 35175, 35176; MetaNetX MNXR102008

43. Novobiocin transport via TolC system
   H+ [periplasm] + Novobiocin [periplasm] → H+ [cytosol] + Novobiocin [extracellular space]
   Genes: k141_488_29 and k141_536_13
   MetaNetX MNXR102009

44. Protoheme transport irreversible out via diffusion (periplasm to extracellular)
   Protoheme [periplasm] → Protoheme [extracellular space]
   MetaNetX MNXR102625

45. Heme ton dependend transport system  extracellular to periplasm
   H+ [periplasm] + Protoheme [extracellular space] → H+ [cytosol] + Protoheme [periplasm]
   Genes: k141_485_41

Subsystem: Transport, Outer Membrane